One subsystem of AGORA2 Streptococcus pneumoniae GA07914, a genome-scale metabolic model of Streptococcus pneumoniae GA07914, version 2.01: 22 reactions and 15 genes.

- 2 ATP + L-glutamine + H2O + Bicarbonate -> 2 ADP + Carbamoyl phosphate + L-glutamate + 2 H+ + phosphate in the cytosol. Carbamoyl-Phosphate Synthase (Glutamine-Hydrolysing) (EC 6.3.5.5), encoded by 760756.3.1151_1.peg or 760756.3.1152_4.peg.
- L-aspartate + Carbamoyl phosphate -> N-Carbamoyl-L-aspartate + H+ + phosphate in the cytosol. aspartate carbamoyltransferase (EC 2.1.3.2), encoded by 760756.3.1153_5.peg.
- (S)-dihydroorotate + H2O <-> N-Carbamoyl-L-aspartate + H+ in the cytosol. Dihydroorotase (EC 3.5.2.3), encoded by 760756.3.1046_6.peg.
- ATP + L-glutamine + H2O + UTP -> ADP + CTP + L-glutamate + 2 H+ + phosphate in the cytosol. CTP Synthase (Glutamine) (EC 6.3.4.2), encoded by 760756.3.431_19.peg.
- (S)-dihydroorotate + Fumarate -> Orotate + Succinate in the cytosol. Fumarate dependent DHORD (EC 1.3.98.1), encoded by 760756.3.671_9.peg.
- Orotate + 5-Phospho-alpha-D-ribose 1-diphosphate -> Orotidine 5-phosphate + Diphosphate in the cytosol. Orotidine-5-phosphate pyrophosphate phosphoribosyltransferase (EC 2.4.2.10), encoded by 760756.3.613_13.peg.
- H+ + Orotidine 5-phosphate -> CO2 + UMP in the cytosol. Orotidine-5-Phosphate Decarboxylase (EC 4.1.1.23), encoded by 760756.3.612_14.peg.
- ATP + Uridine -> ADP + H+ + UMP in the cytosol. Uridine Kinase (ATP:Uridine) (EC 2.7.1.213, 2.7.1.48), encoded by CN50_RS08340.
- Cytidine + dCTP -> CMP + dCDP + H+ in the cytosol. cytidine kinase (dCTP:Cytidine) (EC 2.7.1.48), encoded by CN50_RS08340.
- Cytidine + dUTP -> CMP + dUDP + H+ in the cytosol. cytidine kinase (dUTP:Cytidine) (EC 2.7.1.48), encoded by CN50_RS08340.
- Cytidine + dATP -> CMP + dADP + H+ in the cytosol. cytidine kinase (dATP:Cytidine) (EC 2.7.1.48), encoded by CN50_RS08340.
- Cytidine + dGTP -> CMP + dGDP + H+ in the cytosol. cytidine kinase (dGTP:Cytidine) (EC 2.7.1.48), encoded by CN50_RS08340.
- Cytidine + dTTP -> CMP + dTDP + H+ in the cytosol. cytidine kinase (dTTP:Cytidine) (EC 2.7.1.48), encoded by CN50_RS08340.
- GTP + Uridine -> GDP + H+ + UMP in the cytosol. uridine kinase (GTP:Uridine) (EC 2.7.1.48), encoded by CN50_RS08340.
- ITP(3-) + Uridine -> H+ + IDP(3-) + UMP in the cytosol. uridine kinase (ITP:Uridine) (EC 2.7.1.48), encoded by CN50_RS08340.
- Uridine + UTP -> H+ + UDP + UMP in the cytosol. uridine kinase (UTP:Uridine) (EC 2.7.1.48), encoded by CN50_RS08340.
- dCTP + Uridine -> dCDP + H+ + UMP in the cytosol. uridine kinase (dCTP:Uridine) (EC 2.7.1.48), encoded by CN50_RS08340.
- dUTP + Uridine -> dUDP + H+ + UMP in the cytosol. uridine kinase (dUTP:Uridine) (EC 2.7.1.48), encoded by CN50_RS08340.
- dATP + Uridine -> dADP + H+ + UMP in the cytosol. uridine kinase (dATP:Uridine) (EC 2.7.1.48), encoded by CN50_RS08340.
- dGTP + Uridine -> dGDP + H+ + UMP in the cytosol. uridine kinase (dGTP:Uridine) (EC 2.7.1.48), encoded by CN50_RS08340.
- dTTP + Uridine -> dTDP + H+ + UMP in the cytosol. uridine kinase (dTTP:Uridine) (EC 2.7.1.48), encoded by CN50_RS08340.
- alpha-D-Ribose 5-phosphate + uracil <-> H2O + Pseudouridine 5-phosphate in the cytosol. yUMP synthetase (EC 4.2.1.70), encoded by (CN50_RS08350 and CN50_RS10085) or (unknown gene and CN50_RS07100 and unknown gene and (CN50_RS04300 or CN50_RS05965) and CN50_RS11350 and unknown gene).

Genes: 760756.3.1153_5.peg, 760756.3.1151_1.peg, 760756.3.1152_4.peg, 760756.3.431_19.peg, 760756.3.671_9.peg, 760756.3.1046_6.peg, 760756.3.612_14.peg, 760756.3.613_13.peg, CN50_RS08340, CN50_RS08350, CN50_RS10085, CN50_RS07100, CN50_RS04300, CN50_RS05965, CN50_RS11350

Subsystem: Pyrimidine synthesis